EMBL GEMs Obesumbacterium proteus DSM 2777: Sulfur metabolism
Organism: Obesumbacterium proteus DSM 2777
4 reactions and 5 genes.
The model file names no subsystems; reactions are grouped by the subsystem or pathway that their identifiers have in BiGG, VMH, KEGG or MetaCyc, so a group may be only a fragment of its pathway.

reaction | equation | compartment | EC | gene rule | PMID
FDMOtau: FMNH2 dependent monooxygenase | Reduced FMN + O2 + Taurine => Aminoacetaldehyde + FMN + H+ + H2O + Sulfite | cytosol | - | WP_061554568.1 | -
ALDD31: Aminoacetaldehyde oxidation | Aminoacetaldehyde + H2O + Nicotinamide adenine dinucleotide => Glycine + 2 H+ + Nicotinamide adenine dinucleotide - reduced | cytosol | - | WP_061553392.1 or WP_061553503.1 | -
SULRi: Sulfite reductase (NADPH2) | 5 H+ + 3 Nicotinamide adenine dinucleotide phosphate - reduced + Sulfite => 3 H2O + Hydrogen sulfide + 3 Nicotinamide adenine dinucleotide phosphate | cytosol | 1.8.1.2 | cysI [WP_046457220_1] and cysJ [WP_046457221_1] | -
TSULR3e: Thiosulfate Reductase | 2 Reduced glutathione + Thiosulfate <=> Oxidized glutathione + Hydrogen sulfide + Sulfite | cytosol | 2.8.1.3 | - | -